Vitamin A metabolism in Escherichia coli DEC12E
Subsystem of AGORA2 Escherichia coli DEC12E, a genome-scale metabolic model of Escherichia coli DEC12E, version 2.01. It holds 6 reactions and 12 genes.

1. Retinol Dehydrogenase (All-Trans), EC 1.1.1.1, 1.1.1.105
   Nicotinamide adenine dinucleotide + All-trans-Retinol <-> proton + Nicotinamide adenine dinucleotide - reduced + All-trans-Retinal  (cytosol)
   Genes: BE06_RS21425 or BE06_RS25575 or WP_000855625.1 or WP_000737339.1 or BE06_RS09460 or BE06_RS06535 or BE06_RS08490

2. Retinal Dehydrogenase, EC 1.2.1.36
   Water + Nicotinamide adenine dinucleotide + All-trans-Retinal -> 2 proton + Nicotinamide adenine dinucleotide - reduced + all-trans-retinoate  (cytosol)
   Genes: BE06_RS07225

3. Retinol Isomerase (11-Cis), EC 5.2.1.7
   All-trans-Retinol <-> 11-cis-retinol  (cytosol)
   Genes: WP_001216325.1

4. Long-Chain-Alcohol O-Fatty-Acyltransferase, EC 2.3.1.75, 2.3.1.76, 2.3.1.135
   Palmitoyl-CoA (n-C16:0CoA) + 11-cis-retinol <-> 11-Cis-Retinyl-Palmitate + Coenzyme A  (cytosol)
   Genes: BE06_RS14345 or WP_000086722.1 or WP_000582985.1

5. Acyl-CoA:retinol O-acyltransferase
   Acyl coenzyme A + All-trans-Retinol <-> Retinyl Ester + Coenzyme A + proton  (cytosol)
   Genes: WP_000086722.1 or WP_000582985.1 or BE06_RS14345

6. retinal:NAD+ oxidoreductase
   9-cis-Retinal + Water + Nicotinamide adenine dinucleotide <-> 9-cis-retinoate + 2 proton + Nicotinamide adenine dinucleotide - reduced  (cytosol)
   Genes: BE06_RS07225